Purine metabolism - Alteromonas sp. RKMC-009
KEGG pathway alr00230
Organism: Alteromonas sp. RKMC-009 (Prokaryotes > Bacteria > other Gammaproteobacteria > Alteromonas)
Genes are placed on KEGG's reference pathway by orthology. The organism may not use every step.
Class: Metabolism > Nucleotide metabolism

De novo purine biosynthesis, PRPP + glutamine => IMP (module M00048, complete in this genome)
Step 1: 5-Phospho-alpha-D-ribose 1-diphosphate + L-Glutamine => 5-Phosphoribosylamine. 5-Phosphoribosylamine + Diphosphate + L-Glutamate <=> L-Glutamine + 5-Phospho-alpha-D-ribose 1-diphosphate + H2O (R01072, EC 2.4.2.14). Catalysed by amidophosphoribosyltransferase: purF (DS731_13565).
Step 2: 5-Phosphoribosylamine => 5'-Phosphoribosylglycinamide. ATP + 5-Phosphoribosylamine + Glycine <=> ADP + Orthophosphate + 5'-Phosphoribosylglycinamide (R04144, EC 6.3.4.13). Catalysed by phosphoribosylamine---glycine ligase: purD (DS731_20790).
Step 3: 5'-Phosphoribosylglycinamide => 5'-Phosphoribosyl-N-formylglycinamide. 10-Formyltetrahydrofolate + 5'-Phosphoribosylglycinamide <=> Tetrahydrofolate + 5'-Phosphoribosyl-N-formylglycinamide (R04325, EC 2.1.2.2). Catalysed by phosphoribosylglycinamide formyltransferase 1: purN (DS731_11535).
Step 4: 5'-Phosphoribosyl-N-formylglycinamide => 2-(Formamido)-N1-(5'-phosphoribosyl)acetamidine. ATP + 5'-Phosphoribosyl-N-formylglycinamide + L-Glutamine + H2O <=> ADP + Orthophosphate + 2-(Formamido)-N1-(5'-phosphoribosyl)acetamidine + L-Glutamate (R04463, EC 6.3.5.3). Catalysed by phosphoribosylformylglycinamidine synthase: purL (DS731_06220).
Step 5: 2-(Formamido)-N1-(5'-phosphoribosyl)acetamidine => Aminoimidazole ribotide. ATP + 2-(Formamido)-N1-(5'-phosphoribosyl)acetamidine <=> ADP + Orthophosphate + Aminoimidazole ribotide (R04208, EC 6.3.3.1). Catalysed by phosphoribosylformylglycinamidine cyclo-ligase: purM (DS731_11530).
Step 6: Aminoimidazole ribotide => 5-Carboxyamino-1-(5-phospho-D-ribosyl)imidazole. ATP + Aminoimidazole ribotide + HCO3- <=> ADP + Orthophosphate + 5-Carboxyamino-1-(5-phospho-D-ribosyl)imidazole (R07404, EC 6.3.4.18). Catalysed by 5-(carboxyamino)imidazole ribonucleotide synthase: DS731_18475.
Step 7: 5-Carboxyamino-1-(5-phospho-D-ribosyl)imidazole <=> 1-(5-Phospho-D-ribosyl)-5-amino-4-imidazolecarboxylate (R07405, EC 5.4.99.18). Catalysed by 5-(carboxyamino)imidazole ribonucleotide mutase: purE (DS731_18480).
Step 8: 1-(5-Phospho-D-ribosyl)-5-amino-4-imidazolecarboxylate <=> 1-(5'-Phosphoribosyl)-5-amino-4-(N-succinocarboxamide)-imidazole. ATP + 1-(5-Phospho-D-ribosyl)-5-amino-4-imidazolecarboxylate + L-Aspartate <=> ADP + Orthophosphate + 1-(5'-Phosphoribosyl)-5-amino-4-(N-succinocarboxamide)-imidazole (R04591, EC 6.3.2.6). Catalysed by phosphoribosylaminoimidazole-succinocarboxamide synthase: purC (DS731_11465).
Step 9: 1-(5'-Phosphoribosyl)-5-amino-4-(N-succinocarboxamide)-imidazole <=> 1-(5'-Phosphoribosyl)-5-amino-4-imidazolecarboxamide. 1-(5'-Phosphoribosyl)-5-amino-4-(N-succinocarboxamide)-imidazole <=> Fumarate + 1-(5'-Phosphoribosyl)-5-amino-4-imidazolecarboxamide (R04559, EC 4.3.2.2). Catalysed by adenylosuccinate lyase: purB (DS731_09465).
Step 10: 1-(5'-Phosphoribosyl)-5-amino-4-imidazolecarboxamide => 1-(5'-Phosphoribosyl)-5-formamido-4-imidazolecarboxamide. 10-Formyltetrahydrofolate + 1-(5'-Phosphoribosyl)-5-amino-4-imidazolecarboxamide <=> Tetrahydrofolate + 1-(5'-Phosphoribosyl)-5-formamido-4-imidazolecarboxamide (R04560, EC 2.1.2.3). Catalysed by phosphoribosylaminoimidazolecarboxamide formyltransferase / IMP cyclohydrolase: purH (DS731_20780).
Step 11: 1-(5'-Phosphoribosyl)-5-formamido-4-imidazolecarboxamide <=> IMP. IMP + H2O <=> 1-(5'-Phosphoribosyl)-5-formamido-4-imidazolecarboxamide (R01127, EC 3.5.4.10). Catalysed by phosphoribosylaminoimidazolecarboxamide formyltransferase / IMP cyclohydrolase: purH.

Adenine ribonucleotide degradation, AMP => Urate (module M00958, complete in this genome)
Step 1: AMP => IMP. Reaction R00181. No gene is listed for this step.
Step 2: IMP => Inosine. IMP + H2O <=> Inosine + Orthophosphate (R01126, EC 3.1.3.5, 3.1.3.-). Catalysed by 5'/3'-nucleotidase: surE (DS731_03380); GMP/IMP 5'-nucleotidase: DS731_20920.
Step 3: From the substrate of step 1: AMP => Adenosine. AMP + H2O <=> Adenosine + Orthophosphate (R00183, EC 3.1.3.5). Catalysed by 5'/3'-nucleotidase: surE.
Step 4: Adenosine => Inosine. Adenosine + H2O <=> Inosine + Ammonia (R01560, EC 3.5.4.4). Catalysed by adenosine deaminase: DS731_12425; purine-nucleoside/S-methyl-5'-thioadenosine phosphorylase / adenosine deaminase: pgeF (DS731_14055).
Step 5: Inosine <=> Hypoxanthine. Inosine + Orthophosphate <=> Hypoxanthine + alpha-D-Ribose 1-phosphate (R01863, EC 2.4.2.1). Catalysed by purine-nucleoside/S-methyl-5'-thioadenosine phosphorylase / adenosine deaminase: pgeF; purine/pyrimidine-nucleoside phosphorylase: DS731_01760.
Step 6: Hypoxanthine => Xanthine. Hypoxanthine + NAD+ + H2O <=> Xanthine + NADH + H+ (R01768, EC 1.17.1.4). Catalysed by xanthine dehydrogenase YagR molybdenum-binding subunit: DS731_19720; xanthine dehydrogenase YagS FAD-binding subunit: DS731_19715; xanthine dehydrogenase small subunit: xdhA (DS731_12475); xanthine dehydrogenase large subunit: xdhB (DS731_12480); xanthine dehydrogenase YagT iron-sulfur-binding subunit: DS731_19710.
Step 7: Xanthine => Urate. Xanthine + NAD+ + H2O <=> Urate + NADH + H+ (R02103, EC 1.17.1.4). Catalysed by xanthine dehydrogenase YagR molybdenum-binding subunit: DS731_19720; xanthine dehydrogenase YagS FAD-binding subunit: DS731_19715; xanthine dehydrogenase small subunit: xdhA; xanthine dehydrogenase large subunit: xdhB; xanthine dehydrogenase YagT iron-sulfur-binding subunit: DS731_19710.

Guanine ribonucleotide biosynthesis, IMP => GDP,GTP (module M00050, complete in this genome)
Step 1: IMP => Xanthosine 5'-phosphate. IMP + NAD+ + H2O <=> Xanthosine 5'-phosphate + NADH + H+ (R01130, EC 1.1.1.205). Catalysed by IMP dehydrogenase: guaB (DS731_14590).
Step 2: Xanthosine 5'-phosphate => GMP. ATP + Xanthosine 5'-phosphate + Ammonia <=> AMP + Diphosphate + GMP (R01230, EC 6.3.5.2). Catalysed by GMP synthase (glutamine-hydrolysing): guaA (DS731_14585). Alternatively: ATP + Xanthosine 5'-phosphate + L-Glutamine + H2O <=> AMP + Diphosphate + GMP + L-Glutamate (R01231, EC 6.3.5.2). Catalysed by GMP synthase (glutamine-hydrolysing): guaA.
Step 3: GMP <=> GDP. ATP + GMP <=> ADP + GDP (R00332, EC 2.7.4.8). Catalysed by guanylate kinase: DS731_01975.
Step 4: GDP <=> GTP. ATP + GDP <=> ADP + GTP (R00330, EC 2.7.4.6). Catalysed by nucleoside-diphosphate kinase: DS731_14655.

Adenine ribonucleotide biosynthesis, IMP => ADP,ATP (module M00049, complete in this genome)
Step 1: IMP => N6-(1,2-Dicarboxyethyl)-AMP. GTP + IMP + L-Aspartate <=> GDP + Orthophosphate + N6-(1,2-Dicarboxyethyl)-AMP (R01135, EC 6.3.4.4). Catalysed by adenylosuccinate synthase: DS731_18430.
Step 2: N6-(1,2-Dicarboxyethyl)-AMP => AMP. N6-(1,2-Dicarboxyethyl)-AMP <=> Fumarate + AMP (R01083, EC 4.3.2.2). Catalysed by adenylosuccinate lyase: purB.
Step 3: AMP <=> ADP. ATP + AMP <=> 2 ADP (R00127, EC 2.7.4.3). Catalysed by adenylate kinase: DS731_13940.
Step 4: ADP <=> ATP. ATP + NDP <=> ADP + Nucleoside triphosphate (R00331, EC 2.7.4.6). Catalysed by nucleoside-diphosphate kinase: DS731_14655.

Deoxyribonucleotide biosynthesis, ADP/GDP/CDP/UDP => dATP/dGTP/dCTP/dUTP (module M00053, complete in this genome)
Step 1: ADP => dADP. dADP + Thioredoxin disulfide + H2O <=> Thioredoxin + ADP (R02017, EC 1.17.4.1). Catalysed by ribonucleoside-diphosphate reductase alpha chain: nrdA (DS731_11430); ribonucleoside-diphosphate reductase beta chain: nrdB (DS731_11435).
Step 2: dADP <=> dATP. ATP + dADP <=> ADP + dATP (R01137, EC 2.7.4.6). Catalysed by nucleoside-diphosphate kinase: DS731_14655.
Step 3: New starting compound: GDP => dGDP. dGDP + Thioredoxin disulfide + H2O <=> GDP + Thioredoxin (R02019, EC 1.17.4.1). Catalysed by ribonucleoside-diphosphate reductase alpha chain: nrdA; ribonucleoside-diphosphate reductase beta chain: nrdB.
Step 4: dGDP <=> dGTP. ATP + dGDP <=> ADP + dGTP (R01857, EC 2.7.4.6). Catalysed by nucleoside-diphosphate kinase: DS731_14655.
Step 5: New starting compound: CDP => dCDP. dCDP + Thioredoxin disulfide + H2O <=> Thioredoxin + CDP (R02024, EC 1.17.4.1). Catalysed by ribonucleoside-diphosphate reductase alpha chain: nrdA; ribonucleoside-diphosphate reductase beta chain: nrdB.
Step 6: dCDP => dCTP. ATP + dCDP <=> ADP + dCTP (R02326, EC 2.7.4.6). Catalysed by nucleoside-diphosphate kinase: DS731_14655.
Step 7: New starting compound: UDP => dUDP. dUDP + Thioredoxin disulfide + H2O <=> Thioredoxin + UDP (R02018, EC 1.17.4.1). Catalysed by ribonucleoside-diphosphate reductase alpha chain: nrdA; ribonucleoside-diphosphate reductase beta chain: nrdB.
Step 8: dUDP => dUTP. ATP + dUDP <=> ADP + dUTP (R02331, EC 2.7.4.6). Catalysed by nucleoside-diphosphate kinase: DS731_14655.

Guanine ribonucleotide degradation, GMP => Urate (module M00959, complete in this genome)
Step 1: GMP => Guanosine. GMP + H2O <=> Guanosine + Orthophosphate (R01227, EC 3.1.3.5, 3.1.3.-). Catalysed by 5'/3'-nucleotidase: surE; GMP/IMP 5'-nucleotidase: DS731_20920.
Step 2: Guanosine <=> Guanine. Guanosine + Orthophosphate <=> Guanine + alpha-D-Ribose 1-phosphate (R02147, EC 2.4.2.1). Catalysed by purine-nucleoside/S-methyl-5'-thioadenosine phosphorylase / adenosine deaminase: pgeF; purine/pyrimidine-nucleoside phosphorylase: DS731_01760.
Step 3: Guanine => Xanthine. Guanine + H2O <=> Xanthine + Ammonia (R01676, EC 3.5.4.3). Catalysed by guanine deaminase: guaD (DS731_12500).
Step 4: Xanthine => Urate. Reaction R02103 (DS731_19720, DS731_19715, xdhA, xdhB, DS731_19710), as in step 7 of module M00958.

Purine degradation, xanthine => urea (module M00546, partly present)
Step 1: Xanthine => Urate. Reaction R02103 (DS731_19720, DS731_19715, xdhA, xdhB, DS731_19710), as in step 7 of module M00958.
Step 2: Urate => 5-Hydroxyisourate. Reaction R02106 or R09514. No gene is listed for this step.
Step 3: 5-Hydroxyisourate => 5-Hydroxy-2-oxo-4-ureido-2,5-dihydro-1H-imidazole-5-carboxylate. 5-Hydroxyisourate + H2O <=> 5-Hydroxy-2-oxo-4-ureido-2,5-dihydro-1H-imidazole-5-carboxylate (R06601, EC 3.5.2.17). Catalysed by 5-hydroxyisourate hydrolase: uraH (DS731_12495).
Step 4: 5-Hydroxy-2-oxo-4-ureido-2,5-dihydro-1H-imidazole-5-carboxylate => (S)-Allantoin. 5-Hydroxy-2-oxo-4-ureido-2,5-dihydro-1H-imidazole-5-carboxylate <=> (S)-Allantoin + CO2 (R06604, EC 4.1.1.97). Catalysed by 2-oxo-4-hydroxy-4-carboxy-5-ureidoimidazoline decarboxylase: uraD (DS731_12490).
Step 5: (S)-Allantoin <=> Allantoate. (S)-Allantoin + H2O <=> Allantoate (R02425, EC 3.5.2.5). Catalysed by allantoinase: puuE (DS731_12465).
Step 6: Allantoate <=> Urea. Reaction R02422. No gene is listed for this step.

Further reactions
* D-Ribose 5-phosphate => 5-Phospho-alpha-D-ribose 1-diphosphate. ATP + D-Ribose 5-phosphate <=> AMP + 5-Phospho-alpha-D-ribose 1-diphosphate (R01049, EC 2.7.6.1). Catalysed by ribose-phosphate pyrophosphokinase: DS731_13205.
* 1-(5'-Phosphoribosyl)-5-amino-4-imidazolecarboxamide <=> 5-Amino-4-imidazolecarboxyamide. 1-(5'-Phosphoribosyl)-5-amino-4-imidazolecarboxamide + Diphosphate <=> 5-Amino-4-imidazolecarboxyamide + 5-Phospho-alpha-D-ribose 1-diphosphate (R04378, EC 2.4.2.7). Catalysed by adenine phosphoribosyltransferase: DS731_13975.
* AMP => Adenine. AMP + H2O <=> Adenine + D-Ribose 5-phosphate (R00182, EC 3.2.2.4). Catalysed by pyrimidine/purine-5'-nucleotide nucleosidase: DS731_06030.
* Adenine => Hypoxanthine. Adenine + H2O <=> Hypoxanthine + Ammonia (R01244, EC 3.5.4.2). Catalysed by adenine deaminase: add (DS731_18595), DS731_12445.
* dAMP <=> dADP. ATP + dAMP <=> ADP + dADP (R01547, EC 2.7.4.3). Catalysed by adenylate kinase: DS731_13940.
* dAMP <=> Deoxyadenosine. dAMP + H2O <=> Deoxyadenosine + Orthophosphate (R02088, EC 3.1.3.5, 3.1.3.89). Catalysed by 5'/3'-nucleotidase: surE; 5'-deoxynucleotidase: DS731_08895, DS731_11805.
* Deoxyadenosine => Deoxyinosine. Deoxyadenosine + H2O <=> Deoxyinosine + Ammonia (R02556, EC 3.5.4.4). Catalysed by adenosine deaminase: DS731_12425.
* AMP <=> Adenine. AMP + Diphosphate <=> Adenine + 5-Phospho-alpha-D-ribose 1-diphosphate (R00190, EC 2.4.2.7). Catalysed by adenine phosphoribosyltransferase: DS731_13975.
* Adenosine <=> Adenine. Adenosine + Orthophosphate <=> Adenine + alpha-D-Ribose 1-phosphate (R01561, EC 2.4.2.1). Catalysed by purine-nucleoside/S-methyl-5'-thioadenosine phosphorylase / adenosine deaminase: pgeF; purine/pyrimidine-nucleoside phosphorylase: DS731_01760.
* Xanthosine 5'-phosphate => Xanthosine. Xanthosine 5'-phosphate + H2O <=> Xanthosine + Orthophosphate (R02719, EC 3.1.3.5). Catalysed by 5'/3'-nucleotidase: surE.
* Xanthosine <=> Xanthine. Xanthosine + Orthophosphate <=> Xanthine + alpha-D-Ribose 1-phosphate (R02297, EC 2.4.2.1). Catalysed by purine/pyrimidine-nucleoside phosphorylase: DS731_01760.
* Allantoate => (S)-Ureidoglycine. Allantoate + H2O <=> (S)-Ureidoglycine + Ammonia + CO2 (R02423, EC 3.5.3.9). Catalysed by allantoate deiminase: DS731_12415.
* Oxamate => Oxalate + Ammonia. Oxamate + H2O <=> Oxalate + Ammonia (R11617, EC 3.5.1.126). Catalysed by oxamate amidohydrolase: DS731_12400.
* (S)-Ureidoglycine => Glycine + Oxalureate. (S)-Ureidoglycine + Glyoxylate <=> Glycine + Oxalureate (R10908, EC 2.6.1.112). Catalysed by (S)-ureidoglycine---glyoxylate transaminase: DS731_12410.
* P1,P4-Bis(5'-adenosyl)tetraphosphate => ADP. P1,P4-Bis(5'-adenosyl)tetraphosphate + H2O <=> 2 ADP (R00125, EC 3.6.1.41). Catalysed by bis(5'-nucleosyl)-tetraphosphatase (symmetrical): DS731_04215.
* ATP => AMP. ATP + H2O <=> AMP + Diphosphate (R00087, EC 3.6.1.9). Catalysed by nucleoside triphosphate diphosphatase: DS731_04305.
* ATP => 3',5'-Cyclic AMP. ATP <=> 3',5'-Cyclic AMP + Diphosphate (R00089, EC 4.6.1.1). Catalysed by adenylate cyclase: DS731_19050, DS731_09460.
* 3',5'-Cyclic AMP => AMP. 3',5'-Cyclic AMP + H2O <=> AMP (R00191, EC 3.1.4.53). Catalysed by 3',5'-cyclic-AMP phosphodiesterase: DS731_03555.
* dGTP => dGMP. dGTP + H2O <=> dGMP + Diphosphate (R01855, EC 3.6.1.-). Catalysed by XTP/dITP diphosphohydrolase: rdgB (DS731_05795).
* dGMP <=> Deoxyguanosine. dGMP + H2O <=> Deoxyguanosine + Orthophosphate (R01968, EC 3.1.3.5, 3.1.3.89). Catalysed by 5'/3'-nucleotidase: surE; 5'-deoxynucleotidase: DS731_08895, DS731_11805.
* dGMP <=> dGDP. ATP + dGMP <=> ADP + dGDP (R02090, EC 2.7.4.8). Catalysed by guanylate kinase: DS731_01975.
* N6-Succino-2-amino-2'-deoxyadenylate => dZMP. N6-Succino-2-amino-2'-deoxyadenylate <=> dZMP + Fumarate (R12851, EC 4.3.2.2). Catalysed by adenylosuccinate lyase: purB.
* dZMP => dZDP. dZMP + ATP <=> dZDP + ADP (R12852, EC 2.7.4.8). Catalysed by guanylate kinase: DS731_01975.
* dZDP => dZTP. dZDP + ATP <=> dZTP + ADP (R12853, EC 2.7.4.6). Catalysed by nucleoside-diphosphate kinase: DS731_14655.
* dGTP => Deoxyguanosine. dGTP + H2O <=> Deoxyguanosine + Triphosphate (R01856, EC 3.1.5.1). Catalysed by dGTPase: DS731_11810.
* GTP => GMP. GTP + H2O <=> GMP + Diphosphate (R00426, EC 3.6.1.9). Catalysed by nucleoside triphosphate diphosphatase: DS731_04305.
* GTP => Guanosine 3'-diphosphate 5'-triphosphate. ATP + GTP <=> AMP + Guanosine 3'-diphosphate 5'-triphosphate (R00429, EC 2.7.6.5). Catalysed by GTP pyrophosphokinase: relA (DS731_04300); GTP diphosphokinase / guanosine-3',5'-bis(diphosphate) 3'-diphosphatase: spoT (DS731_01985).
* Guanosine 3'-diphosphate 5'-triphosphate <=> Guanosine 3',5'-bis(diphosphate). Guanosine 3'-diphosphate 5'-triphosphate + H2O <=> Guanosine 3',5'-bis(diphosphate) + Orthophosphate (R03409, EC 3.6.1.11, 3.6.1.40). Catalysed by exopolyphosphatase / guanosine-5'-triphosphate,3'-diphosphate pyrophosphatase: ppx (DS731_04690), DS731_18520.
* Guanosine 3',5'-bis(diphosphate) <=> GDP. Guanosine 3',5'-bis(diphosphate) + H2O <=> GDP + Diphosphate (R00336, EC 3.1.7.2). Catalysed by GTP diphosphokinase / guanosine-3',5'-bis(diphosphate) 3'-diphosphatase: spoT.
* GTP => 3',5'-Cyclic GMP. GTP <=> 3',5'-Cyclic GMP + Diphosphate (R00434, EC 4.6.1.1). Catalysed by adenylate cyclase: DS731_19050, DS731_09460.
* ITP => IDP. ITP + H2O <=> IDP + Orthophosphate (R00719, EC 3.6.1.73). Catalysed by inosine/xanthosine triphosphatase: yjjX (DS731_20915).
* IDP <=> ITP. ATP + IDP <=> ADP + ITP (R00722, EC 2.7.4.6). Catalysed by nucleoside-diphosphate kinase: DS731_14655.
* ITP => IMP. ITP + H2O <=> IMP + Diphosphate (R00720, EC 3.6.1.66). Catalysed by XTP/dITP diphosphohydrolase: rdgB; nucleoside triphosphate diphosphatase: DS731_04305.
* ADP-ribose => D-Ribose 5-phosphate. ADP-ribose + H2O <=> AMP + D-Ribose 5-phosphate (R01054, EC 3.6.1.13, 3.6.1.-). Catalysed by ADP-ribose diphosphatase: DS731_03545, DS731_15930; ADP compounds hydrolase: nudE (DS731_20925).
* alpha-D-Ribose 1-phosphate <=> D-Ribose 5-phosphate (R01057, EC 5.4.2.2). Catalysed by phosphoglucomutase: DS731_13105.
* XTP => Xanthosine 5'-phosphate. XTP + H2O <=> Xanthosine 5'-phosphate + Diphosphate (R02720, EC 3.6.1.66). Catalysed by XTP/dITP diphosphohydrolase: rdgB.
* dIDP <=> dITP. ATP + dIDP <=> ADP + dITP (R03530, EC 2.7.4.6). Catalysed by nucleoside-diphosphate kinase: DS731_14655.
* dITP => 2'-Deoxyinosine 5'-phosphate. dITP + H2O <=> 2'-Deoxyinosine 5'-phosphate + Diphosphate (R03531, EC 3.6.1.66). Catalysed by XTP/dITP diphosphohydrolase: rdgB.
* 3'-AMP => Adenosine. 3'-AMP + H2O <=> Adenosine + Orthophosphate (R01562, EC 3.1.3.6). Catalysed by 5'/3'-nucleotidase: surE.
* Guanosine 3'-phosphate => Guanosine. Guanosine 3'-phosphate + H2O <=> Guanosine + Orthophosphate (R02148, EC 3.1.3.6). Catalysed by 5'/3'-nucleotidase: surE.
* Sulfate => Adenylyl sulfate. ATP + Sulfate <=> Diphosphate + Adenylyl sulfate (R00529, EC 2.7.7.4). Catalysed by sulfate adenylyltransferase subunit 1: cysN (DS731_07630); sulfate adenylyltransferase subunit 2: cysD (DS731_07645).
* Adenylyl sulfate => 3'-Phosphoadenylyl sulfate. ATP + Adenylyl sulfate <=> ADP + 3'-Phosphoadenylyl sulfate (R00509, EC 2.7.1.25). Catalysed by adenylylsulfate kinase: cysC (DS731_07640).

Modules complete in this genome
* De novo purine biosynthesis, PRPP + glutamine => IMP (M00048)
* Adenine ribonucleotide biosynthesis, IMP => ADP,ATP (M00049)
* Guanine ribonucleotide biosynthesis, IMP => GDP,GTP (M00050)
* Deoxyribonucleotide biosynthesis, ADP/GDP/CDP/UDP => dATP/dGTP/dCTP/dUTP (M00053)
* PRPP biosynthesis, ribose-5P => PRPP (M00005)
* Guanine ribonucleotide degradation, GMP => Urate (M00959)
* Adenine ribonucleotide degradation, AMP => Urate (M00958)
